One subsystem of 2702.269 (emmamglass/bacterialvaginosis_interactions), a genome-scale metabolic model of Gardnerella vaginalis: 61 reactions and 52 genes.
The model file names no subsystems; reactions are grouped by the subsystem or pathway that their identifiers have in BiGG, VMH, KEGG or MetaCyc, so a group may be only a fragment of its pathway.
The model names genes by KEGG entries, such as gvg:HMPREF0421_20883. These are probably homologs, not this organism's own genes.

reaction | equation | compartment | EC | gene rule | PMID
5-carboxyamino-1-(5-phospho-D-ribosyl)imidazole carboxymutase | 5'-Phosphoribosyl-4-carboxy-5-aminoimidazole -> 5-phosphoribosyl-5-carboxyaminoimidazole + H+ | cytosol | 5.4.99.18 | gvg:HMPREF0421_20883 | -
5'-Nucleotidase | AMP + H2O -> Adenosine + Phosphate | cytosol | 3.1.3.5 | bih:BIP78_1623 | -
N-Ribosyladenine Ribohydrolase | H2O + Adenosine <-> Adenine + beta-D-Ribofuranose | cytosol | 3.2.2.1, 3.2.2.7 | gvg:HMPREF0421_21146 or gvg:HMPREF0421_20900 or gvh:HMPREF9231_1032 | -
ADENPRIBOSYLTRAN-RXN | PRPP + Adenine -> PPi + AMP + H+ | cytosol | 2.4.2.7, 2.4.2.8 | gvg:HMPREF0421_20854 or syf:Synpcc7942_2454 or gvg:HMPREF0421_20441 | -
Amp Phosphoribohydrolase | H2O + AMP <-> alpha-D-Ribose 5-phosphate + Adenine | cytosol | 3.2.2.4 | prag:EKN56_03970 | -
Inosinase | H2O + Inosine <-> HYXN + beta-D-Ribofuranose | cytosol | 3.2.2.1, 3.2.2.2 | gvg:HMPREF0421_21146 or gvg:HMPREF0421_20900 or gvh:HMPREF9231_1032 | -
Hypoxanthine Phosphoribosyltransferase | PRPP + HYXN -> PPi + H+ + IMP | cytosol | 2.4.2.8 | gvg:HMPREF0421_20441 | -
5'-AMP nucleotidase | IMP + H2O <-> Inosine + Phosphate | cytosol | 3.1.3.5, 3.1.3.99 | bih:BIP78_1623 | -
IMP dehydrogenase | H2O + NAD + IMP <-> NADH + H+ + XMP | cytosol | 1.1.1.205 | gvg:HMPREF0421_20943 or gvg:HMPREF0421_20803 | -
Xanthosine 5'-Phosphate Phosphohydrolase | XMP + H2O -> Xanthosine + Phosphate | cytosol | 3.1.3.5 | bih:BIP78_1623 | -
RXN0-363 | H2O + Xanthosine <-> XAN + D-Ribose | cytosol | 3.2.2.1, 3.2.2.8 | gvg:HMPREF0421_21146 or gvg:HMPREF0421_20900 or gvh:HMPREF9231_1032 | -
Xmp:Pyrophosphate Phosphoribosyltransferase | PRPP + XAN -> PPi + H+ + XMP | cytosol | 2.4.2.22, 2.4.2.8 | gvh:HMPREF9231_0433 or gvg:HMPREF0421_20441 | -
Gmp Synthetase | ATP + NH3 + XMP -> PPi + AMP + 3 H+ + GMP | cytosol | 6.3.4.1, 6.3.5.2 | gvg:HMPREF0421_20578 | -
5'-AMP nucleotidase | GMP + H2O <-> Guanosine + Phosphate | cytosol | 3.1.3.5 | bih:BIP78_1623 | -
Guanosine ribohydrolase | H2O + Guanosine <-> Guanine + beta-D-Ribofuranose | cytosol | 3.2.2.1 | gvg:HMPREF0421_21146 or gvg:HMPREF0421_20900 or gvh:HMPREF9231_1032 | -
Diphosphate 5-Phospho-Alpha-D-Ribosyltransferase | PRPP + Guanine -> PPi + H+ + GMP | cytosol | 2.4.2.22, 2.4.2.7, 2.4.2.8 | gvg:HMPREF0421_20854 or syf:Synpcc7942_2454 or gvh:HMPREF9231_0433 or gvg:HMPREF0421_20441 | -
Guanylate Kinase | ATP + H+ + GMP <-> ADP + GDP | cytosol | 2.7.4.8 | gvg:HMPREF0421_20760 | -
GMP synthase | H2O + ATP + L-Glutamine + XMP -> PPi + AMP + L-Glutamate + 3 H+ + GMP | cytosol | 6.3.5.2 | gvg:HMPREF0421_20578 | -
ADENYLOSUCCINATE-SYNTHASE-RXN | GTP + L-Aspartate + IMP -> Phosphate + GDP + 2 H+ + Adenylosuccinate | cytosol | 6.3.4.4 | gvg:HMPREF0421_20055 | -
6-N-(1,2-dicarboxyethyl)AMP AMP-lyase | Adenylosuccinate <-> AMP + Fumarate | cytosol | 4.3.2.2 | gvg:HMPREF0421_20644 | -
6-N-(1,2-Dicarboxyethyl)Amp Amp-Lyase | SAICAR <-> Fumarate + AICAR | cytosol | 4.3.2.2 | gvg:HMPREF0421_20644 | -
10-Formyltetrahydrofolate:5'-phosphoribosyl-5-amino-4- | 10-Formyltetrahydrofolate + AICAR <-> FAICAR + Tetrahydrofolate | cytosol | 2.1.2.3 | gvg:HMPREF0421_20852 | -
Phosphoribosylglycinamide Formyltransferase | 10-Formyltetrahydrofolate + GAR <-> H+ + Tetrahydrofolate + N-Formyl-GAR | cytosol | 2.1.2.2 | gvg:HMPREF0421_20872 | -
Phosphoribosylformylglycinamidine Synthase | N-Formyl-GAR + H2O + ATP + L-Glutamine -> ADP + Phosphate + L-Glutamate + H+ + 5'-Phosphoribosylformylglycinamidine | cytosol | 6.3.5.3 | gvg:HMPREF0421_20874 | -
Phosphoribosylformylglycinamidine Cyclo-Ligase | 5'-Phosphoribosylformylglycinamidine + ATP <-> ADP + Phosphate + H+ + AIR | cytosol | 6.3.3.1 | clt:CM240_2724 or gvh:HMPREF9231_0692 | -
5-Amino-1-(5-Phospho-D-Ribosyl)Imidazole:Carbon-Dioxide Ligase (Adp-Forming) | H2CO3 + AIR + ATP -> 5-phosphoribosyl-5-carboxyaminoimidazole + ADP + Phosphate + 2 H+ | cytosol | 6.3.4.18 | gvg:HMPREF0421_20882 | -
IMP 1,2-hydrolase (decyclizing) | FAICAR -> H2O + IMP | cytosol | 2.1.2.3, 3.5.4.10 | gvg:HMPREF0421_20852 | -
2'-Deoxyadenosine 5'-monophosphate phosphohydrolase | dAMP + H2O -> Deoxyadenosine + Phosphate | cytosol | 3.1.3.5 | bih:BIP78_1623 | -
Adenylate Cyclase, Nucleus | ATP -> cAMP + PPi + H+ | cytosol | 4.6.1.1 | arp:NIES39_A07050 or ter:Tery_3412 or aba:Acid345_2395 or teh:GKE56_07695 | -
Guanylate Cyclase, Nucleus | GTP -> cGMP + PPi + H+ | cytosol | 4.6.1.1, 4.6.1.2 | arp:NIES39_A07050 or ter:Tery_3412 or aba:Acid345_2395 or teh:GKE56_07695 | -
2'-Deoxyguanosine 5'-diphosphate:oxidized-thioredoxin | GDP + trdrd <-> dGDP + H2O + trdox | cytosol | 1.17.4.1 | gvg:HMPREF0421_21332 or mev:Metev_0772 or gvg:HMPREF0421_21333 | -
dATP:pyruvate O2-phosphotransferase | Phosphoenolpyruvate + H+ + dGDP <-> Pyruvate + dGTP | cytosol | 2.7.1.40 | gvg:HMPREF0421_20976 | -
GTP:pyruvate 2-O-phosphotransferase | GDP + Phosphoenolpyruvate + H+ <-> Pyruvate + GTP | cytosol | 2.7.1.40 | gvg:HMPREF0421_20976 | -
dATP:pyruvate 2-O-phosphotransferase | Phosphoenolpyruvate + H+ + dADP <-> dATP + Pyruvate | cytosol | 2.7.1.40 | gvg:HMPREF0421_20976 | -
2'-Deoxyguanosine 5'-triphosphate diphosphohydrolase | dGTP + H2O -> PPi + 2 H+ + dGMP | cytosol | 3.6.1.-, 3.6.1.19 | hadh:FRZ61_49710 or cst:CLOST_0588 or gvg:HMPREF0421_20398 | -
2'-Deoxyguanosine 5'-monophosphate phosphohydrolase | dGMP + H2O -> Deoxyguanosine + Phosphate | cytosol | 3.1.3.5 | bih:BIP78_1623 | -
dGTP triphosphohydrolase | H2O + dGTP <-> Triphosphate + Deoxyguanosine + H+ | cytosol | 3.1.5.1 | gvg:HMPREF0421_20910 | -
Dgmp Phosphotransferase | ATP + H+ + dGMP <-> ADP + dGDP | cytosol | 2.7.4.12, 2.7.4.8 | gvg:HMPREF0421_20760 | -
2'-Deoxyadenosine 5'-diphosphate:oxidized-thioredoxin | ADP + trdrd <-> dADP + H2O + trdox | cytosol | 1.17.4.1 | gvg:HMPREF0421_21332 or mev:Metev_0772 or gvg:HMPREF0421_21333 | -
Atp:Damp Phosphotransferase | ATP + H+ + dAMP <-> ADP + dADP | cytosol | 2.7.4.11, 2.7.4.3 | gvg:HMPREF0421_21262 | -
1-(5'-Phosphoribosyl)-5-Amino-4-Imidazolecarboxamide:Pyrophosphate Phosphoribosyltransferase | 5-Amino-4-imidazolecarboxyamide + PRPP -> AICAR + PPi + H+ | cytosol | 2.4.2.7 | gvg:HMPREF0421_20854 or syf:Synpcc7942_2454 | -
3.6.4.9-RXN | H2O + ATP -> ADP + Phosphate + H+ | cytosol | 3.6.1.15, 3.6.1.3, 3.6.1.5 | cben:EG339_12470 or cki:Calkr_2296 or cmq:B840_02390 | -
Adp-Ribose Pyrophosphatase | ADPribose + H2O -> AMP + 2 H+ + ribose-5-phosphate | cytosol | 3.6.1.-, 3.6.1.13, 3.6.1.21 | abf:AMK58_07700 | -
P1,P4-Bis(5'-nucleosyl)-tetraphosphate nucleotidohydrolase | XppppX + H2O -> XTP + H+ + XMP | cytosol | 3.6.1.17 | pas:Pars_2202 | -
XTP pyrophosphohydrolase | XTP + H2O -> PPi + 2 H+ + XMP | cytosol | 3.6.1.-, 3.6.1.19, 3.6.1.66 | hadh:FRZ61_49710 or cst:CLOST_0588 or gvg:HMPREF0421_20398 | -
Bis(5'-Nucleosyl)-Tetraphosphatase (Asymmetrical) | GppppG + H2O -> GTP + H+ + GMP | cytosol | 3.6.1.17 | pas:Pars_2202 | -
2'-Deoxyinosine-5'-triphosphate pyrophosphohydrolase | dITP + H2O -> dIMP + PPi + 2 H+ | cytosol | 3.6.1.-, 3.6.1.19 | hadh:FRZ61_49710 or cst:CLOST_0588 or gvg:HMPREF0421_20398 | -
GTP diphosphohydrolase (diphosphate-forming) | H2O + GTP -> PPi + 2 H+ + GMP | cytosol | 3.6.1.19, 3.6.1.8 | hadh:FRZ61_49710 or cst:CLOST_0588 or gvg:HMPREF0421_20398 | -
Inosine 5'-triphosphate pyrophosphohydrolase | ITP + H2O -> PPi + 2 H+ + IMP | cytosol | 3.6.1.-, 3.6.1.19, 3.6.1.8 | hadh:FRZ61_49710 or cst:CLOST_0588 or gvg:HMPREF0421_20398 | -
Sulfate Adenylyltransferase | APS + PPi -> Sulfate + ATP | cytosol | 2.7.7.4 | azt:TSH58p_03810 or gak:X907_0578 or pmob:HG718_01310 or rpe:RPE_1761 or abq:ABAZ39_06030 | -
Adenylylsulfate Kinase | ATP + APS <-> 3-phosphoadenylylsulfate + ADP + H+ | cytosol | 2.7.1.25 | azt:TSH58p_03810 or gak:X907_0578 or pmob:HG718_01310 or rpe:RPE_1761 or abq:ABAZ39_06030 | -
Adenylokinase | ATP + AMP + H+ <-> 2 ADP | cytosol | 2.7.4.3 | gvg:HMPREF0421_21262 | -
Gtp Diphosphokinase | ATP + GTP <-> AMP + 2 H+ + Guanosine 5'-triphosphate,3'-diphosphate | cytosol | 2.7.6.5 | gvg:HMPREF0421_20625 or gvg:HMPREF0421_21112 | -
Guanosine-5'-Triphosphate,3'-Diphosphate Pyrophosphatase | Guanosine 5'-triphosphate,3'-diphosphate + H2O -> Guanosine 3',5'-bis(diphosphate) + Phosphate + H+ | cytosol | 3.6.1.11, 3.6.1.40 | gvg:HMPREF0421_20721 | -
Guanosine-3',5'-bis(diphosphate) 3'-pyrophosphohydrolase | H2O + Guanosine 3',5'-bis(diphosphate) -> PPi + GDP | cytosol | 3.1.7.2 | gvg:HMPREF0421_20625 | -
Phosphoribosylaminoimidazole-Succinocarboxamide Synthetase | ATP + L-Aspartate + 5'-Phosphoribosyl-4-carboxy-5-aminoimidazole -> SAICAR + ADP + Phosphate + 2 H+ | cytosol | 6.3.2.6 | gvg:HMPREF0421_20873 | -
Glutamine Ribosylpyrophosphate 5-Phosphate Amidotransferase | H2O + L-Glutamine + PRPP -> PPi + L-Glutamate + H+ + 5-Phosphoribosylamine | cytosol | 2.4.2.14 | gvg:HMPREF0421_20875 | -
Phosphoribosylglycinamide Synthetase | 5-Phosphoribosylamine + ATP + Glycine -> GAR + ADP + Phosphate + H+ | cytosol | 6.3.4.13 | gvg:HMPREF0421_20877 | -
APS:ATP adenylyltransferase | ATP + APS -> Sulfate + H+ + AppppA | cytosol | 2.7.7.53 | cef:CE0265 | -
P1,P4-Bis(5'-Adenosyl)-Tetraphosphate Adenylohydrolase | AppppA + H2O <-> ATP + AMP + H+ | cytosol | 3.6.1.17, 3.6.1.61 | pas:Pars_2202 | -
ADP:ATP adenylyltransferase | ATP + ADP -> Phosphate + H+ + AppppA | cytosol | 2.7.7.53 | cef:CE0265 | -

Genes: gvg:HMPREF0421_20883, bih:BIP78_1623, gvg:HMPREF0421_20943, gvg:HMPREF0421_20803, arp:NIES39_A07050, ter:Tery_3412, aba:Acid345_2395, teh:GKE56_07695, gvg:HMPREF0421_21146, gvg:HMPREF0421_20900, gvh:HMPREF9231_1032, gvg:HMPREF0421_20882, gvg:HMPREF0421_21332, mev:Metev_0772, gvg:HMPREF0421_21333, gvg:HMPREF0421_20854, syf:Synpcc7942_2454, gvg:HMPREF0421_20441, gvh:HMPREF9231_0433, cben:EG339_12470, cki:Calkr_2296, cmq:B840_02390, abf:AMK58_07700, gvg:HMPREF0421_20852, pas:Pars_2202, hadh:FRZ61_49710, cst:CLOST_0588, gvg:HMPREF0421_20398, gvg:HMPREF0421_20976, azt:TSH58p_03810, gak:X907_0578, pmob:HG718_01310, rpe:RPE_1761, abq:ABAZ39_06030, gvg:HMPREF0421_20721, gvg:HMPREF0421_20877, gvg:HMPREF0421_21262, clt:CM240_2724, gvh:HMPREF9231_0692, gvg:HMPREF0421_20910, gvg:HMPREF0421_20625, gvg:HMPREF0421_21112, prag:EKN56_03970, gvg:HMPREF0421_20578, gvg:HMPREF0421_20873, gvg:HMPREF0421_20874, gvg:HMPREF0421_20872, gvg:HMPREF0421_20875, cef:CE0265, gvg:HMPREF0421_20644, gvg:HMPREF0421_20760, gvg:HMPREF0421_20055

Subsystem: Purine metabolism